PRO transport in Acinetobacter baumannii strain 470.2673
Subsystem of iCN718 strain model 470.2673, a genome-scale metabolic model of Acinetobacter baumannii strain 470.2673. It holds 3 reactions and 4 genes.

1. L-proline transport via ABC system
   ATP C10H12N5O13P3 [cytosol] + H2O [cytosol] + L-Proline [extracellular space] -> ADP C10H12N5O10P2 [cytosol] + H+ [cytosol] + Phosphate [cytosol] + L-Proline [cytosol]
   Genes: ABAYE3090

2. L proline reversible transport via proton symport
   H+ [extracellular space] + L-Proline [extracellular space] -> H+ [cytosol] + L-Proline [cytosol]
   Genes: ABAYE1328 or ABAYE2834

3. Na+/Proline-L symporter
   Sodium [extracellular space] + L-Proline [extracellular space] -> Sodium [cytosol] + L-Proline [cytosol]
   Genes: ABAYE2105